Cardiolipin Biosynthesis CL(20:5(5Z,8Z,11Z,14Z,17Z)/18:0/20:2(11Z,14Z)/20:5(5Z,8Z,11Z,14Z,17Z)) (SMP0319138)

Organism: Mus musculus
Category: Metabolite Pathway / Metabolic

Description:
Cardiolipin (CL) is an important component of the inner mitochondrial membrane where it constitutes about 20% of the total lipid composition. It is essential for the optimal function of numerous enzymes that are involved in mitochondrial energy metabolism (Wikipedia). Cardiolipin biosynthesis occurs mainly in the mitochondria, but there also exists an alternative synthesis route for CDP-diacylglycerol that takes place in the endoplasmic reticulum. This second route may supplement this pathway. All membrane-localized enzymes are coloured dark green in the image. First, dihydroxyacetone phosphate (or glycerone phosphate) from glycolysis is used by the cytosolic enzyme glycerol-3-phosphate dehydrogenase [NAD(+)] to synthesize sn-glycerol 3-phosphate. Second, the mitochondrial outer membrane enzyme glycerol-3-phosphate acyltransferase esterifies an acyl-group to the sn-1 position of sn-glycerol 3-phosphate to form 1-acyl-sn-glycerol 3-phosphate (lysophosphatidic acid or LPA). Third, the enzyme 1-acyl-sn-glycerol-3-phosphate acyltransferase converts LPA into phosphatidic acid (PA or 1,2-diacyl-sn-glycerol 3-phosphate) by esterifying an acyl-group to the sn-2 position of the glycerol backbone. PA is then transferred to the inner mitochondrial membrane to continue cardiolipin synthesis. Fourth, magnesium-dependent phosphatidate cytidylyltransferase catalyzes the conversion of PA into CDP-diacylglycerol. Fifth, CDP-diacylglycerol--glycerol-3-phosphate 3-phosphatidyltransferase synthesizes phosphatidylglycerophosphate (PGP). Sixth, phosphatidylglycerophosphatase and protein-tyrosine phosphatase dephosphorylates PGP to form phosphatidylglycerol (PG). Last, cardiolipin synthase catalyzes the synthesis of cardiolipin by transferring a phosphatidyl group from a second CDP-diacylglycerol to PG. It requires a divalent metal cation cofactor.

Reactions among these elements:
1. Dihydroxyacetone phosphate + NADH => Glycerol 3-phosphate + NAD; catalysed by Glycerol-3-phosphate dehydrogenase [NAD(+)], cytoplasmic (Gpd1)
2. Eicosapentaenoyl-CoA + Glycerol 3-phosphate => Coenzyme A + LysoPA(20:5(5Z,8Z,11Z,14Z,17Z)/0:0); catalysed by Glycerol-3-phosphate acyltransferase (Gpam)

Proteins:
Glycerol-3-phosphate dehydrogenase [NAD(+)], cytoplasmic (Gpd1, P13707); Glycerol-3-phosphate dehydrogenase [NAD(+)], cytoplasmic (Gpd1, Q5DTS5); 1-Acyl-sn-glycerol-3-phosphate acyltransferase epsilon (Agpat5, Q9D1E8); 1-acyl-sn-glycerol-3-phosphate acyltransferase epsilon (Agpat5, Q8CGN6); Phosphatidate cytidylyltransferase 2 (Cds2, Q99L43); Phosphatidate cytidylyltransferase 2 (Cds2, Q6NSU1); CDP-diacylglycerol--glycerol-3-phosphate 3-phosphatidyltransferase, mitochondrial (Pgs1, Q8BHF7); CDP-diacylglycerol--glycerol-3-phosphate 3-phosphatidyltransferase, mitochondrial (Pgs1, Q8R4R7); Phosphatidylglycerophosphatase and protein-tyrosine phosphatase 1 (Ptpmt1, Q66GT5); Phosphatidylglycerophosphatase and protein-tyrosine phosphatase 1 (Ptpmt1, Q9D622); Glycerol-3-phosphate acyltransferase; Cardiolipin synthase

Genes in the diagram:
Gpam, Crls1

Metabolites:
Coenzyme A; Cytidine monophosphate; Cytidine triphosphate; Dihydroxyacetone phosphate; Eicosapentaenoyl-CoA; Glycerol 3-phosphate; Hydrogen Ion; LysoPA(20:5(5Z,8Z,11Z,14Z,17Z)/0:0); NAD; NADH; PA(20:5(5Z,8Z,11Z,14Z,17Z)/18:0); PG(16:0/16:0); Phosphate; Pyrophosphate; Stearoyl-CoA; Water

References:
PMID 3027100, PMID 3755721, PMID 3015943, PMID 1721057, PMID 16682971, PMID 16141072